Lactobacillus ruminis ATCC 27782 (Tjmoutinho/Lactobacillus): Porphyrin and chlorophyll metabolism
Organism: Ligilactobacillus ruminis ATCC 27782
23 reactions and 1 gene.
The model file names no subsystems; reactions are grouped by the subsystem or pathway that their identifiers have in BiGG, VMH, KEGG or MetaCyc, so a group may be only a fragment of its pathway.

- ATP + L-Glutamate + tRNA-Glu => PPi + AMP + H+ + L-Glutamyl-tRNA-Glu in the cytosol. L-Glutamate:tRNA(Glu) ligase (AMP-forming) (EC 6.1.1.17, 6.1.1.24), encoded by 1069534_._5_._peg_._439.
- ATP + H+ + Cobinamide => Triphosphate + Adenosyl cobinamide in the cytosol. ATP:cobinamide Cobeta-adenosyltransferase (EC 2.5.1.17), no gene assigned.
- Triphosphate + Adenosyl cobyrinate diamide => ATP + H+ + Cob(I)yrinate diamide in the cytosol. ATP:cob(I)yrinic acid-a,c-diamide Cobeta-adenosyltransferase (EC 2.5.1.17), no gene assigned.
- GTP + Adenosyl cobinamide => GDP + H+ + Adenosyl cobinamide phosphate in the cytosol. rxn04413 (EC 2.7.1.156), no gene assigned.
- GTP + Adenosyl cobinamide phosphate => PPi + H+ + Adenosylcobinamide-GDP in the cytosol. Adenosyl cobinamide phosphate guanyltransferase (EC 2.7.7.62), no gene assigned.
- alpha-Ribazole + Adenosylcobinamide-GDP => H+ + GMP + Calomide in the cytosol. Adenosylcobalamin 5'-phosphate synthase (EC 2.7.8.26), no gene assigned.
- ADP + Phosphate + H+ + Adenosyl cobinamide => ATP + 1-Aminopropan-2-ol + Adenosylcobyric acid in the cytosol. adenosylcobyric acid:(R)-1-aminopropan-2-ol ligase (ADP-forming) (EC 6.3.1.10), no gene assigned.
- 4 ADP + 4 Phosphate + 4 L-Glutamate + 4 H+ + Adenosylcobyric acid => 4 H2O + 4 ATP + 4 L-Glutamine + Adenosyl cobyrinate diamide in the cytosol. adenosylcobyric acid synthase (glutamine-hydrolysing) (EC 6.3.5.10), no gene assigned.
- NADP + Cobalt-precorrin 6B => NADPH + H+ + Cobalt-precorrin 6 in the cytosol. precorrin-6A reductase (EC 1.3.1.54), no gene assigned.
- Heme + 2 H+ => Protoporphyrin + Fe2+ in the cytosol. protoheme ferro-lyase (protoporphyrin-forming) (EC 4.99.1.1), no gene assigned.
- 6 H2O + 2 Protoporphyrin => 3 O2 + 2 ProtoporphyrinogenIX in the cytosol. Protoporphyrinogen-IX:oxygen oxidoreductase (EC 1.3.3.4), no gene assigned.
- 2 H2O + 2 CO2 + ProtoporphyrinogenIX => O2 + 2 H+ + CoproporphyrinogenIII in the cytosol. Coproporphyrinogen:oxygen oxidoreductase(decarboxylating) (EC 1.3.3.3), no gene assigned.
- 4 CO2 + CoproporphyrinogenIII => 4 H+ + UroporphyrinogenIII in the cytosol. Uroporphyrinogen-III carboxy-lyase (EC 4.1.1.37), no gene assigned.
- 2 S-Adenosyl-L-methionine + UroporphyrinogenIII => 2 S-Adenosyl-homocysteine + H+ + Precorrin 2 in the cytosol. S-Adenosyl-L-methionine:uroporphyrin-III C-methyltransferase (EC 2.1.1.107), no gene assigned.
- S-Adenosyl-homocysteine + Cobalt-precorrin 4 => S-Adenosyl-L-methionine + Cobalt-precorrin 3 in the cytosol. precorrin-3B C17-methyltransferase (EC 2.1.1.131), no gene assigned.
- S-Adenosyl-homocysteine + H+ + Cobalt-precorrin 5 => S-Adenosyl-L-methionine + Cobalt-precorrin 4 in the cytosol. cobalt-precorrin-4 methyltransferase (EC 2.1.1.133), no gene assigned.
- NAD + Precorrin 2 => NADH + 2 H+ + Sirohydrochlorin in the cytosol. S-Adenosyl-L-methionine:uroporphyrin-III C-methyltransferase (EC 1.3.1.76), no gene assigned.
- Sirohydrochlorin + Fe2+ => 2 H+ + Siroheme in the cytosol. S-Adenosyl-L-methionine:uroporphyrin-III C-methyltransferase (EC 4.99.1.4), no gene assigned.
- 2 H+ + Cobalt-precorrin 2 => Co2+ + Sirohydrochlorin in the cytosol. sirohydrochlorin cobalt-lyase (EC 4.99.1.3), no gene assigned.
- Nicotinate ribonucleotide + Dimethylbenzimidazole => H+ + Niacin + alpha-Ribazole 5'-phosphate in the cytosol. Nicotinate-nucleotide:dimethylbenzimidazole phospho-D-ribosyltransferase (EC 2.4.2.21), no gene assigned.
- H2O + alpha-Ribazole 5'-phosphate => Phosphate + alpha-Ribazole in the cytosol. alpha-ribazole 5-phosphate phosphatase (EC 3.1.3.73), no gene assigned.
- 2 ADP + 2 Phosphate + 2 L-Glutamate + 2 H+ + Cob(II)yrinate diamide => 2 H2O + 2 ATP + 2 L-Glutamine + Cobyrinate in the cytosol. cobyrinate:L-glutamine amido-ligase (ADP-forming) (EC 6.3.5.11), no gene assigned.
- Cobyrinate => 2 H+ + Cobalt-precorrin 8 in the cytosol. precorrin-8X methylmutase (EC 5.4.1.2, 5.4.99.60), no gene assigned.